Riboflavin metabolism in Saccharomyces cerevisiae S288C
Subsystem of The Consensus Genome-Scale Metabolic Model of Yeast (hongzhonglu/digital_cell_course), a genome-scale metabolic model of Saccharomyces cerevisiae S288C. It holds 12 reactions and 13 genes.

reaction | equation | compartment | EC | gene rule | PMID
3,4-dihydroxy-2-butanone-4-phosphate synthase | D-ribulose 5-phosphate -> 2-hydroxy-3-oxobutyl phosphate + formate + H+ | cytoplasm | 4.1.99.12 | RIB3 | 12595523
riboflavin synthase | 2-hydroxy-3-oxobutyl phosphate + 5-amino-6-(D-ribitylamino)uracil -> 6,7-dimethyl-8-(1-D-ribityl)lumazine + H+ + 2 H2O + phosphate | cytoplasm | 2.5.1.78 | RIB4 | -
riboflavin synthase | 2 6,7-dimethyl-8-(1-D-ribityl)lumazine + H+ -> 5-amino-6-(D-ribitylamino)uracil + riboflavin | cytoplasm | 2.5.1.9 | RIB5 | -
riboflavin kinase | ATP + riboflavin -> ADP + FMN + H+ | cytoplasm | 2.7.1.26 | FMN1 | -
FMN adenylyltransferase | ATP + FMN + H+ -> diphosphate + FAD | cytoplasm | 2.7.7.2 | FAD1 | -
riboflavin-5-phosphate phosphohydrolase | FMN + H2O <-> phosphate + riboflavin | cytoplasm | 3.1.3.2 | DIA3 | -
acid phosphatase (secreted) | FMN + H2O -> phosphate + riboflavin | extracellular | 3.1.3.2 | PHO5 or PHO11 or PHO3 or PHO12 | 13405892
GTP cyclohydrolase II | GTP + 3 H2O -> 2,5-diamino-4-hydroxy-6-(5-phosphoribosylamino)pyrimidine + diphosphate + formate + 2 H+ | cytoplasm | 3.5.4.25 | RIB1 | -
2,5-diamino-6-ribosylamino-4(3H)-pyrimidinone 5'-phosphate reductase (NADPH) | 2,5-diamino-4-hydroxy-6-(5-phosphoribosylamino)pyrimidine + H+ + NADPH -> 2,5-diamino-6-(5-phosphono)ribitylamino-4(3H)-pyrimidinone + NADP(+) | cytoplasm | 1.1.1.302 | RIB7 | 9068650
2,5-diamino-6-ribitylamino-4(3H)-pyrimidinone 5'-phosphate deaminase | 2,5-diamino-6-(5-phosphono)ribitylamino-4(3H)-pyrimidinone + H+ + H2O -> 5-amino-6-(5-phosphoribitylamino)uracil + ammonium | cytoplasm | 3.5.4.26, 5.4.99.28 | RIB2 | 9068650
pyrimidine phosphatase | 5-amino-6-(5-phosphoribitylamino)uracil + H2O -> 5-amino-6-(D-ribitylamino)uracil + phosphate | cytoplasm | - | - | -
riboflavin kinase | ATP + riboflavin -> ADP + FMN + H+ | mitochondrion | 2.7.1.26 | FMN1 | -